One subsystem of AGORA2 Pseudomonas aeruginosa 9BR, a genome-scale metabolic model of Pseudomonas aeruginosa 9BR, version 2.01: 3 reactions and 5 genes.
Reactions are grouped by the subsystem they have in other AGORA2 strains.

1. Diphosphomevalonate Decarboxylase, Cytosol
   (R)-5-Diphosphomevalonate + ATP -> ADP + CO2 + Isopentenyl diphosphate + phosphate  (cytoplasm)
   Genes: WP_017148632.1

2. (2E,6E)-farnesyl-diphosphate diphosphate-lyase(alpha-farnesene-forming)
   Farnesyl diphosphate <-> alpha-Farnesene + Diphosphate  (cytoplasm)
   Genes: GW5_RS0109240 or WP_003087653.1

3. Mevalonate Kinase (ATP) Cytosol
   ATP + (R)-mevalonate -> (R)-5-phosphonatomevalonate(3-) + ADP + H+  (cytoplasm)
   Genes: GW5_RS0112960 or WP_003106865.1

Subsystem: Squalene and cholesterol synthesis